Cardiolipin Biosynthesis CL(14:0/16:1(9Z)/18:4(6Z,9Z,12Z,15Z)/18:4(6Z,9Z,12Z,15Z)) (SMP0200197)

Organism: Homo sapiens
Category: Metabolite Pathway / Metabolic

Description:
Cardiolipin (CL) is an important component of the inner mitochondrial membrane where it constitutes about 20% of the total lipid composition. It is essential for the optimal function of numerous enzymes that are involved in mitochondrial energy metabolism (Wikipedia). Cardiolipin biosynthesis occurs mainly in the mitochondria, but there also exists an alternative synthesis route for CDP-diacylglycerol that takes place in the endoplasmic reticulum. This second route may supplement this pathway. All membrane-localized enzymes are coloured dark green in the image. First, dihydroxyacetone phosphate (or glycerone phosphate) from glycolysis is used by the cytosolic enzyme glycerol-3-phosphate dehydrogenase [NAD(+)] to synthesize sn-glycerol 3-phosphate. Second, the mitochondrial outer membrane enzyme glycerol-3-phosphate acyltransferase esterifies an acyl-group to the sn-1 position of sn-glycerol 3-phosphate to form 1-acyl-sn-glycerol 3-phosphate (lysophosphatidic acid or LPA). Third, the enzyme 1-acyl-sn-glycerol-3-phosphate acyltransferase converts LPA into phosphatidic acid (PA or 1,2-diacyl-sn-glycerol 3-phosphate) by esterifying an acyl-group to the sn-2 position of the glycerol backbone. PA is then transferred to the inner mitochondrial membrane to continue cardiolipin synthesis. Fourth, magnesium-dependent phosphatidate cytidylyltransferase catalyzes the conversion of PA into CDP-diacylglycerol. Fifth, CDP-diacylglycerol--glycerol-3-phosphate 3-phosphatidyltransferase synthesizes phosphatidylglycerophosphate (PGP). Sixth, phosphatidylglycerophosphatase and protein-tyrosine phosphatase dephosphorylates PGP to form phosphatidylglycerol (PG). Last, cardiolipin synthase catalyzes the synthesis of cardiolipin by transferring a phosphatidyl group from a second CDP-diacylglycerol to PG. It requires a divalent metal cation cofactor.

Proteins:
Glycerol-3-phosphate dehydrogenase [NAD(+)], cytoplasmic (GPD1, P21695); 1-Acyl-sn-glycerol-3-phosphate acyltransferase epsilon (AGPAT5, Q9NUQ2); Phosphatidate cytidylyltransferase 2 (CDS2, O95674); CDP-diacylglycerol--glycerol-3-phosphate 3-phosphatidyltransferase, mitochondrial (PGS1, Q32NB8); Phosphatidylglycerophosphatase and protein-tyrosine phosphatase 1 (PTPMT1, Q8WUK0); Cardiolipin synthase (CRLS1, Q9UJA2); Glycerol-3-phosphate acyltransferase

Genes in the diagram:
GPAM

Metabolites:
CDP-DG(14:0/16:1(9Z)); Coenzyme A; Cytidine monophosphate; Cytidine triphosphate; Dihydroxyacetone phosphate; Glycerol 3-phosphate; Hydrogen Ion; LysoPA(14:0/0:0); NAD; NADH; PA(14:0/16:1(9Z)); Palmitoleyl-CoA; PG(16:0/16:0); PGP(14:0/16:1(9Z)); Phosphate; Pyrophosphate; Tetradecanoyl-CoA ; Water

Reactions among these elements:
1. Dihydroxyacetone phosphate + NADH => Glycerol 3-phosphate + NAD; catalysed by Glycerol-3-phosphate dehydrogenase [NAD(+)], cytoplasmic (GPD1)
2. CDP-DG(14:0/16:1(9Z)) + Glycerol 3-phosphate => PGP(14:0/16:1(9Z)) + Cytidine monophosphate; catalysed by CDP-diacylglycerol--glycerol-3-phosphate 3-phosphatidyltransferase, mitochondrial
3. Tetradecanoyl-CoA  + Glycerol 3-phosphate => Coenzyme A + LysoPA(14:0/0:0); catalysed by Glycerol-3-phosphate acyltransferase (GPAM), glycerol-3-phosphate acyltransferase
4. LysoPA(14:0/0:0) + Palmitoleyl-CoA => Coenzyme A + PA(14:0/16:1(9Z)); catalysed by 1-Acyl-sn-glycerol-3-phosphate acyltransferase epsilon

References:
PMID 16678169, PMID 21173190, PMID 22409430, PMID 18238778, PMID 16460752, PMID 24549054, PMID 7772607, PMID 14702039, PMID 17974005